protein (wtscott31/megasphaera-mjr8396c-gem): 2-oxoglutarate decarboxylation to succinyl-CoA
Organism: Bifidobacterium adolescentis
7 reactions and 1 gene.

1. pyruvate:NAD+ 2-oxidoreductase (CoA-acetylating) (rxn00154_c0), EC 1.8.1.4
   Pyruvate + NAD + CoA -> CO2 + NADH + Acetyl-CoA  (cytosol)
   Genes: WP_033499877.1
   KEGG R00209; MetaNetX MNXR102425

2. glycine synthase (rxn00908_c0), EC 1.8.1.4
   NAD + Glycine + Tetrahydrofolate -> CO2 + NADH + NH3 + 5-10-Methylenetetrahydrofolate  (cytosol)
   Genes: WP_033499877.1
   KEGG R01221; MetaNetX MNXR100330

3. Dihydrolipoamide:NAD+ oxidoreductase (rxn01241_c0), EC 1.8.1.4
   NAD + Dihydrolipoamide <-> H+ + NADH + Lipoamide  (cytosol)
   Genes: WP_033499877.1
   KEGG R01698; MetaNetX MNXR100066

4. 2-oxoadipate dehydrogenase complex (rxn01418_c0), EC 1.8.1.4
   H+ + NAD + CoA + 2-Oxoadipate -> CO2 + NADH + Glutaryl-CoA  (cytosol)
   Genes: WP_033499877.1
   KEGG R01933; MetaNetX MNXR94818

5. dihydrolipoylprotein:NAD+ oxidoreductase (rxn06493_c0), EC 1.8.1.4
   NAD + Dihydrolipolprotein <-> H+ + NADH + Lipoylprotein  (cytosol)
   Genes: WP_033499877.1
   KEGG R03815; MetaNetX MNXR100069

6. 2-Oxoglutarate dehydrogenase complex (rxn08094_c0), EC 1.8.1.4
   NAD + 2-Oxoglutarate + CoA -> CO2 + NADH + Succinyl-CoA  (cytosol)
   Genes: WP_033499877.1
   KEGG R08549; MetaNetX MNXR95655

7. enzyme N6-(dihydrolipoyl)lysine:NAD+ oxidoreductase (rxn15694_c0), EC 1.8.1.4
   NAD + Dihydrolipoamide-E <-> H+ + NADH + Enzyme N6-(lipoyl)lysine  (cytosol)
   Genes: WP_033499877.1